UDP-alpha-D-galactose biosynthesis in an organism or community that the file does not name
Subsystem of filtered-Reactions.tbl (DriesClose/Validation-PaRMMoSaHN), a genome-scale metabolic model of an organism or community that the file does not name. It holds 3 reactions and 1 gene.

1. UDPglucose 4-epimerase, EC 5.1.3.2
   UDP-glucose ⇌ UDP-galactose  (cytosol)
   Genes: HFBJIN_22550
   MetaNetX MNXR105057

2. UDP-N-acetyl-D-glucosamine 4-epimerase, EC 5.1.3.2
   UDP-N-acetylglucosamine ⇌ UDP-N-acetyl-D-galactosamine  (cytosol)
   Genes: HFBJIN_22550
   KEGG R00418; MetaNetX MNXR105027

3. dTDPglucose 4-epimerase, EC 5.1.3.2
   dTDPglucose ⇌ dTDP-galactose  (cytosol)
   Genes: HFBJIN_22550
   KEGG R02984; MetaNetX MNXR107867